ME_matrix_GlcAer_WT (opencobra/cobratoolbox): Reactions with no subsystem (part 129 of 494)
Organism: an organism or community that the file does not name
61636 reactions.

- 5066 EF-G.GTP + 221 EF-Tu.GTP.ala1-tRNA + 170 EF-Tu.GTP.ala2-tRNA + 425 EF-Tu.GTP.arg1-tRNA + 136 EF-Tu.GTP.asn1-tRNA + 340 EF-Tu.GTP.asp1-tRNA + 85 EF-Tu.GTP.cysT-tRNA + 136 EF-Tu.GTP.gln1-tRNA + 51 EF-Tu.GTP.gln2-tRNA + 408 EF-Tu.GTP.glu1-tRNA + 323 EF-Tu.GTP.gly1-tRNA + 17 EF-Tu.GTP.glyT-tRNA + 17 EF-Tu.GTP.glyU-tRNA + 68 EF-Tu.GTP.hisR-tRNA + 357 EF-Tu.GTP.ile1-tRNA + 17 EF-Tu.GTP.ile2-tRNA + 493 EF-Tu.GTP.leu1-tRNA + 17 EF-Tu.GTP.leu2-tRNA + 119 EF-Tu.GTP.leuU-tRNA + 68 EF-Tu.GTP.leuZ-tRNA + 221 EF-Tu.GTP.lys1-tRNA + 204 EF-Tu.GTP.met1-tRNA + 68 EF-Tu.GTP.phe1-tRNA + 119 EF-Tu.GTP.pro1-tRNA + 17 EF-Tu.GTP.pro2-tRNA + 17 EF-Tu.GTP.proL-tRNA + 51 EF-Tu.GTP.proM-tRNA + 85 EF-Tu.GTP.ser1-tRNA + 51 EF-Tu.GTP.ser2-tRNA + 34 EF-Tu.GTP.ser3-tRNA + 51 EF-Tu.GTP.serT-tRNA + 68 EF-Tu.GTP.serV-tRNA + 136 EF-Tu.GTP.thr1-tRNA + 34 EF-Tu.GTP.thr2-tRNA + 34 EF-Tu.GTP.thr3-tRNA + 17 EF-Tu.GTP.thrU-tRNA + 34 EF-Tu.GTP.trpT-tRNA + 85 EF-Tu.GTP.tyr1-tRNA + 119 EF-Tu.GTP.val1-tRNA + 85 EF-Tu.GTP.val2-tRNA + 68 EF-Tu.GTP.val3-tRNA + 25330 mg2 + rib_ini_b2019_17 -> rib_70_elo1_b2019_17_cplx. tl_elo_b2019_17_rib1, no gene assigned.
- 5049 H2O + rib_70_elo1_b2019_17_cplx -> 5049 EF-G.GDP + 5049 EF-Tu.GDP + 221 ala1_tRNA + 170 ala2_tRNA + 425 arg1_tRNA + 136 asn1_tRNA + 340 asp1_tRNA + 85 cysT_tRNA + 17 fmet_tRNA + 136 gln1_tRNA + 51 gln2_tRNA + 391 glu1_tRNA + 323 gly1_tRNA + 17 glyT_tRNA + 17 glyU_tRNA + 10098 H+ + 68 hisR_tRNA + 357 ile1_tRNA + 17 ile2_tRNA + 493 leu1_tRNA + 17 leu2_tRNA + 119 leuU_tRNA + 68 leuZ_tRNA + 221 lys1_tRNA + 204 met1_tRNA + 25330 mg2 + 68 phe1_tRNA + 10098 Phosphate + 119 pro1_tRNA + 17 pro2_tRNA + 17 proL_tRNA + 51 proM_tRNA + rib_70_elo2_b2019_17_cplx + 85 ser1_tRNA + 51 ser2_tRNA + 34 ser3_tRNA + 51 serT_tRNA + 68 serV_tRNA + 136 thr1_tRNA + 34 thr2_tRNA + 34 thr3_tRNA + 17 thrU_tRNA + 34 trpT_tRNA + 85 tyr1_tRNA + 119 val1_tRNA + 85 val2_tRNA + 68 val3_tRNA. tl_elo_b2019_17_rib2, no gene assigned.
- 298 EF-G.GTP + 13 EF-Tu.GTP.ala1-tRNA + 10 EF-Tu.GTP.ala2-tRNA + 25 EF-Tu.GTP.arg1-tRNA + 8 EF-Tu.GTP.asn1-tRNA + 20 EF-Tu.GTP.asp1-tRNA + 5 EF-Tu.GTP.cysT-tRNA + 8 EF-Tu.GTP.gln1-tRNA + 3 EF-Tu.GTP.gln2-tRNA + 24 EF-Tu.GTP.glu1-tRNA + 19 EF-Tu.GTP.gly1-tRNA + EF-Tu.GTP.glyT-tRNA + EF-Tu.GTP.glyU-tRNA + 4 EF-Tu.GTP.hisR-tRNA + 21 EF-Tu.GTP.ile1-tRNA + EF-Tu.GTP.ile2-tRNA + 29 EF-Tu.GTP.leu1-tRNA + EF-Tu.GTP.leu2-tRNA + 7 EF-Tu.GTP.leuU-tRNA + 4 EF-Tu.GTP.leuZ-tRNA + 13 EF-Tu.GTP.lys1-tRNA + 12 EF-Tu.GTP.met1-tRNA + 4 EF-Tu.GTP.phe1-tRNA + 7 EF-Tu.GTP.pro1-tRNA + EF-Tu.GTP.pro2-tRNA + EF-Tu.GTP.proL-tRNA + 3 EF-Tu.GTP.proM-tRNA + 5 EF-Tu.GTP.ser1-tRNA + 3 EF-Tu.GTP.ser2-tRNA + 2 EF-Tu.GTP.ser3-tRNA + 3 EF-Tu.GTP.serT-tRNA + 4 EF-Tu.GTP.serV-tRNA + 8 EF-Tu.GTP.thr1-tRNA + 2 EF-Tu.GTP.thr2-tRNA + 2 EF-Tu.GTP.thr3-tRNA + EF-Tu.GTP.thrU-tRNA + 2 EF-Tu.GTP.trpT-tRNA + 5 EF-Tu.GTP.tyr1-tRNA + 7 EF-Tu.GTP.val1-tRNA + 5 EF-Tu.GTP.val2-tRNA + 4 EF-Tu.GTP.val3-tRNA + 1490 mg2 + rib_ini_b2019_1 -> rib_70_elo1_b2019_1_cplx. tl_elo_b2019_1_rib1, no gene assigned.
- 297 H2O + rib_70_elo1_b2019_1_cplx -> 297 EF-G.GDP + 297 EF-Tu.GDP + 13 ala1_tRNA + 10 ala2_tRNA + 25 arg1_tRNA + 8 asn1_tRNA + 20 asp1_tRNA + 5 cysT_tRNA + fmet_tRNA + 8 gln1_tRNA + 3 gln2_tRNA + 23 glu1_tRNA + 19 gly1_tRNA + glyT_tRNA + glyU_tRNA + 594 H+ + 4 hisR_tRNA + 21 ile1_tRNA + ile2_tRNA + 29 leu1_tRNA + leu2_tRNA + 7 leuU_tRNA + 4 leuZ_tRNA + 13 lys1_tRNA + 12 met1_tRNA + 1490 mg2 + 4 phe1_tRNA + 594 Phosphate + 7 pro1_tRNA + pro2_tRNA + proL_tRNA + 3 proM_tRNA + rib_70_elo2_b2019_1_cplx + 5 ser1_tRNA + 3 ser2_tRNA + 2 ser3_tRNA + 3 serT_tRNA + 4 serV_tRNA + 8 thr1_tRNA + 2 thr2_tRNA + 2 thr3_tRNA + thrU_tRNA + 2 trpT_tRNA + 5 tyr1_tRNA + 7 val1_tRNA + 5 val2_tRNA + 4 val3_tRNA. tl_elo_b2019_1_rib2, no gene assigned.
- 2384 EF-G.GTP + 104 EF-Tu.GTP.ala1-tRNA + 80 EF-Tu.GTP.ala2-tRNA + 200 EF-Tu.GTP.arg1-tRNA + 64 EF-Tu.GTP.asn1-tRNA + 160 EF-Tu.GTP.asp1-tRNA + 40 EF-Tu.GTP.cysT-tRNA + 64 EF-Tu.GTP.gln1-tRNA + 24 EF-Tu.GTP.gln2-tRNA + 192 EF-Tu.GTP.glu1-tRNA + 152 EF-Tu.GTP.gly1-tRNA + 8 EF-Tu.GTP.glyT-tRNA + 8 EF-Tu.GTP.glyU-tRNA + 32 EF-Tu.GTP.hisR-tRNA + 168 EF-Tu.GTP.ile1-tRNA + 8 EF-Tu.GTP.ile2-tRNA + 232 EF-Tu.GTP.leu1-tRNA + 8 EF-Tu.GTP.leu2-tRNA + 56 EF-Tu.GTP.leuU-tRNA + 32 EF-Tu.GTP.leuZ-tRNA + 104 EF-Tu.GTP.lys1-tRNA + 96 EF-Tu.GTP.met1-tRNA + 32 EF-Tu.GTP.phe1-tRNA + 56 EF-Tu.GTP.pro1-tRNA + 8 EF-Tu.GTP.pro2-tRNA + 8 EF-Tu.GTP.proL-tRNA + 24 EF-Tu.GTP.proM-tRNA + 40 EF-Tu.GTP.ser1-tRNA + 24 EF-Tu.GTP.ser2-tRNA + 16 EF-Tu.GTP.ser3-tRNA + 24 EF-Tu.GTP.serT-tRNA + 32 EF-Tu.GTP.serV-tRNA + 64 EF-Tu.GTP.thr1-tRNA + 16 EF-Tu.GTP.thr2-tRNA + 16 EF-Tu.GTP.thr3-tRNA + 8 EF-Tu.GTP.thrU-tRNA + 16 EF-Tu.GTP.trpT-tRNA + 40 EF-Tu.GTP.tyr1-tRNA + 56 EF-Tu.GTP.val1-tRNA + 40 EF-Tu.GTP.val2-tRNA + 32 EF-Tu.GTP.val3-tRNA + 11920 mg2 + rib_ini_b2019_8 -> rib_70_elo1_b2019_8_cplx. tl_elo_b2019_8_rib1, no gene assigned.
- 2376 H2O + rib_70_elo1_b2019_8_cplx -> 2376 EF-G.GDP + 2376 EF-Tu.GDP + 104 ala1_tRNA + 80 ala2_tRNA + 200 arg1_tRNA + 64 asn1_tRNA + 160 asp1_tRNA + 40 cysT_tRNA + 8 fmet_tRNA + 64 gln1_tRNA + 24 gln2_tRNA + 184 glu1_tRNA + 152 gly1_tRNA + 8 glyT_tRNA + 8 glyU_tRNA + 4752 H+ + 32 hisR_tRNA + 168 ile1_tRNA + 8 ile2_tRNA + 232 leu1_tRNA + 8 leu2_tRNA + 56 leuU_tRNA + 32 leuZ_tRNA + 104 lys1_tRNA + 96 met1_tRNA + 11920 mg2 + 32 phe1_tRNA + 4752 Phosphate + 56 pro1_tRNA + 8 pro2_tRNA + 8 proL_tRNA + 24 proM_tRNA + rib_70_elo2_b2019_8_cplx + 40 ser1_tRNA + 24 ser2_tRNA + 16 ser3_tRNA + 24 serT_tRNA + 32 serV_tRNA + 64 thr1_tRNA + 16 thr2_tRNA + 16 thr3_tRNA + 8 thrU_tRNA + 16 trpT_tRNA + 40 tyr1_tRNA + 56 val1_tRNA + 40 val2_tRNA + 32 val3_tRNA. tl_elo_b2019_8_rib2, no gene assigned.
- 5196 EF-G.GTP + 456 EF-Tu.GTP.ala1-tRNA + 300 EF-Tu.GTP.ala2-tRNA + 240 EF-Tu.GTP.arg1-tRNA + 12 EF-Tu.GTP.argX-tRNA + 156 EF-Tu.GTP.asn1-tRNA + 264 EF-Tu.GTP.asp1-tRNA + 84 EF-Tu.GTP.cysT-tRNA + 216 EF-Tu.GTP.gln1-tRNA + 60 EF-Tu.GTP.gln2-tRNA + 336 EF-Tu.GTP.glu1-tRNA + 240 EF-Tu.GTP.gly1-tRNA + 48 EF-Tu.GTP.glyU-tRNA + 60 EF-Tu.GTP.hisR-tRNA + 252 EF-Tu.GTP.ile1-tRNA + 12 EF-Tu.GTP.ile2-tRNA + 276 EF-Tu.GTP.leu1-tRNA + 36 EF-Tu.GTP.leu2-tRNA + 84 EF-Tu.GTP.leuU-tRNA + 24 EF-Tu.GTP.leuW-tRNA + 48 EF-Tu.GTP.leuZ-tRNA + 204 EF-Tu.GTP.lys1-tRNA + 72 EF-Tu.GTP.met1-tRNA + 144 EF-Tu.GTP.phe1-tRNA + 204 EF-Tu.GTP.pro1-tRNA + 12 EF-Tu.GTP.pro2-tRNA + 24 EF-Tu.GTP.proL-tRNA + 24 EF-Tu.GTP.proM-tRNA + 72 EF-Tu.GTP.ser1-tRNA + 60 EF-Tu.GTP.ser2-tRNA + 48 EF-Tu.GTP.ser3-tRNA + 72 EF-Tu.GTP.serT-tRNA + 156 EF-Tu.GTP.serV-tRNA + 168 EF-Tu.GTP.thr1-tRNA + 84 EF-Tu.GTP.thr2-tRNA + 84 EF-Tu.GTP.thr3-tRNA + 24 EF-Tu.GTP.thrU-tRNA + 24 EF-Tu.GTP.trpT-tRNA + 84 EF-Tu.GTP.tyr1-tRNA + 288 EF-Tu.GTP.val1-tRNA + 60 EF-Tu.GTP.val2-tRNA + 84 EF-Tu.GTP.val3-tRNA + 25980 mg2 + rib_ini_b2020_12 -> rib_70_elo1_b2020_12_cplx. tl_elo_b2020_12_rib1, no gene assigned.
- 5184 H2O + rib_70_elo1_b2020_12_cplx -> 5184 EF-G.GDP + 5184 EF-Tu.GDP + 444 ala1_tRNA + 300 ala2_tRNA + 240 arg1_tRNA + 12 argX_tRNA + 156 asn1_tRNA + 264 asp1_tRNA + 84 cysT_tRNA + 12 fmet_tRNA + 216 gln1_tRNA + 60 gln2_tRNA + 336 glu1_tRNA + 240 gly1_tRNA + 48 glyU_tRNA + 10368 H+ + 60 hisR_tRNA + 252 ile1_tRNA + 12 ile2_tRNA + 276 leu1_tRNA + 36 leu2_tRNA + 84 leuU_tRNA + 24 leuW_tRNA + 48 leuZ_tRNA + 204 lys1_tRNA + 72 met1_tRNA + 25980 mg2 + 144 phe1_tRNA + 10368 Phosphate + 204 pro1_tRNA + 12 pro2_tRNA + 24 proL_tRNA + 24 proM_tRNA + rib_70_elo2_b2020_12_cplx + 72 ser1_tRNA + 60 ser2_tRNA + 48 ser3_tRNA + 72 serT_tRNA + 156 serV_tRNA + 168 thr1_tRNA + 84 thr2_tRNA + 84 thr3_tRNA + 24 thrU_tRNA + 24 trpT_tRNA + 84 tyr1_tRNA + 288 val1_tRNA + 60 val2_tRNA + 84 val3_tRNA. tl_elo_b2020_12_rib2, no gene assigned.
- 433 EF-G.GTP + 38 EF-Tu.GTP.ala1-tRNA + 25 EF-Tu.GTP.ala2-tRNA + 20 EF-Tu.GTP.arg1-tRNA + EF-Tu.GTP.argX-tRNA + 13 EF-Tu.GTP.asn1-tRNA + 22 EF-Tu.GTP.asp1-tRNA + 7 EF-Tu.GTP.cysT-tRNA + 18 EF-Tu.GTP.gln1-tRNA + 5 EF-Tu.GTP.gln2-tRNA + 28 EF-Tu.GTP.glu1-tRNA + 20 EF-Tu.GTP.gly1-tRNA + 4 EF-Tu.GTP.glyU-tRNA + 5 EF-Tu.GTP.hisR-tRNA + 21 EF-Tu.GTP.ile1-tRNA + EF-Tu.GTP.ile2-tRNA + 23 EF-Tu.GTP.leu1-tRNA + 3 EF-Tu.GTP.leu2-tRNA + 7 EF-Tu.GTP.leuU-tRNA + 2 EF-Tu.GTP.leuW-tRNA + 4 EF-Tu.GTP.leuZ-tRNA + 17 EF-Tu.GTP.lys1-tRNA + 6 EF-Tu.GTP.met1-tRNA + 12 EF-Tu.GTP.phe1-tRNA + 17 EF-Tu.GTP.pro1-tRNA + EF-Tu.GTP.pro2-tRNA + 2 EF-Tu.GTP.proL-tRNA + 2 EF-Tu.GTP.proM-tRNA + 6 EF-Tu.GTP.ser1-tRNA + 5 EF-Tu.GTP.ser2-tRNA + 4 EF-Tu.GTP.ser3-tRNA + 6 EF-Tu.GTP.serT-tRNA + 13 EF-Tu.GTP.serV-tRNA + 14 EF-Tu.GTP.thr1-tRNA + 7 EF-Tu.GTP.thr2-tRNA + 7 EF-Tu.GTP.thr3-tRNA + 2 EF-Tu.GTP.thrU-tRNA + 2 EF-Tu.GTP.trpT-tRNA + 7 EF-Tu.GTP.tyr1-tRNA + 24 EF-Tu.GTP.val1-tRNA + 5 EF-Tu.GTP.val2-tRNA + 7 EF-Tu.GTP.val3-tRNA + 2165 mg2 + rib_ini_b2020_1 -> rib_70_elo1_b2020_1_cplx. tl_elo_b2020_1_rib1, no gene assigned.
- 432 H2O + rib_70_elo1_b2020_1_cplx -> 432 EF-G.GDP + 432 EF-Tu.GDP + 37 ala1_tRNA + 25 ala2_tRNA + 20 arg1_tRNA + argX_tRNA + 13 asn1_tRNA + 22 asp1_tRNA + 7 cysT_tRNA + fmet_tRNA + 18 gln1_tRNA + 5 gln2_tRNA + 28 glu1_tRNA + 20 gly1_tRNA + 4 glyU_tRNA + 864 H+ + 5 hisR_tRNA + 21 ile1_tRNA + ile2_tRNA + 23 leu1_tRNA + 3 leu2_tRNA + 7 leuU_tRNA + 2 leuW_tRNA + 4 leuZ_tRNA + 17 lys1_tRNA + 6 met1_tRNA + 2165 mg2 + 12 phe1_tRNA + 864 Phosphate + 17 pro1_tRNA + pro2_tRNA + 2 proL_tRNA + 2 proM_tRNA + rib_70_elo2_b2020_1_cplx + 6 ser1_tRNA + 5 ser2_tRNA + 4 ser3_tRNA + 6 serT_tRNA + 13 serV_tRNA + 14 thr1_tRNA + 7 thr2_tRNA + 7 thr3_tRNA + 2 thrU_tRNA + 2 trpT_tRNA + 7 tyr1_tRNA + 24 val1_tRNA + 5 val2_tRNA + 7 val3_tRNA. tl_elo_b2020_1_rib2, no gene assigned.
- 10825 EF-G.GTP + 950 EF-Tu.GTP.ala1-tRNA + 625 EF-Tu.GTP.ala2-tRNA + 500 EF-Tu.GTP.arg1-tRNA + 25 EF-Tu.GTP.argX-tRNA + 325 EF-Tu.GTP.asn1-tRNA + 550 EF-Tu.GTP.asp1-tRNA + 175 EF-Tu.GTP.cysT-tRNA + 450 EF-Tu.GTP.gln1-tRNA + 125 EF-Tu.GTP.gln2-tRNA + 700 EF-Tu.GTP.glu1-tRNA + 500 EF-Tu.GTP.gly1-tRNA + 100 EF-Tu.GTP.glyU-tRNA + 125 EF-Tu.GTP.hisR-tRNA + 525 EF-Tu.GTP.ile1-tRNA + 25 EF-Tu.GTP.ile2-tRNA + 575 EF-Tu.GTP.leu1-tRNA + 75 EF-Tu.GTP.leu2-tRNA + 175 EF-Tu.GTP.leuU-tRNA + 50 EF-Tu.GTP.leuW-tRNA + 100 EF-Tu.GTP.leuZ-tRNA + 425 EF-Tu.GTP.lys1-tRNA + 150 EF-Tu.GTP.met1-tRNA + 300 EF-Tu.GTP.phe1-tRNA + 425 EF-Tu.GTP.pro1-tRNA + 25 EF-Tu.GTP.pro2-tRNA + 50 EF-Tu.GTP.proL-tRNA + 50 EF-Tu.GTP.proM-tRNA + 150 EF-Tu.GTP.ser1-tRNA + 125 EF-Tu.GTP.ser2-tRNA + 100 EF-Tu.GTP.ser3-tRNA + 150 EF-Tu.GTP.serT-tRNA + 325 EF-Tu.GTP.serV-tRNA + 350 EF-Tu.GTP.thr1-tRNA + 175 EF-Tu.GTP.thr2-tRNA + 175 EF-Tu.GTP.thr3-tRNA + 50 EF-Tu.GTP.thrU-tRNA + 50 EF-Tu.GTP.trpT-tRNA + 175 EF-Tu.GTP.tyr1-tRNA + 600 EF-Tu.GTP.val1-tRNA + 125 EF-Tu.GTP.val2-tRNA + 175 EF-Tu.GTP.val3-tRNA + 54125 mg2 + rib_ini_b2020_25 -> rib_70_elo1_b2020_25_cplx. tl_elo_b2020_25_rib1, no gene assigned.
- 10800 H2O + rib_70_elo1_b2020_25_cplx -> 10800 EF-G.GDP + 10800 EF-Tu.GDP + 925 ala1_tRNA + 625 ala2_tRNA + 500 arg1_tRNA + 25 argX_tRNA + 325 asn1_tRNA + 550 asp1_tRNA + 175 cysT_tRNA + 25 fmet_tRNA + 450 gln1_tRNA + 125 gln2_tRNA + 700 glu1_tRNA + 500 gly1_tRNA + 100 glyU_tRNA + 21600 H+ + 125 hisR_tRNA + 525 ile1_tRNA + 25 ile2_tRNA + 575 leu1_tRNA + 75 leu2_tRNA + 175 leuU_tRNA + 50 leuW_tRNA + 100 leuZ_tRNA + 425 lys1_tRNA + 150 met1_tRNA + 54125 mg2 + 300 phe1_tRNA + 21600 Phosphate + 425 pro1_tRNA + 25 pro2_tRNA + 50 proL_tRNA + 50 proM_tRNA + rib_70_elo2_b2020_25_cplx + 150 ser1_tRNA + 125 ser2_tRNA + 100 ser3_tRNA + 150 serT_tRNA + 325 serV_tRNA + 350 thr1_tRNA + 175 thr2_tRNA + 175 thr3_tRNA + 50 thrU_tRNA + 50 trpT_tRNA + 175 tyr1_tRNA + 600 val1_tRNA + 125 val2_tRNA + 175 val3_tRNA. tl_elo_b2020_25_rib2, no gene assigned.
- 3550 EF-G.GTP + 240 EF-Tu.GTP.ala1-tRNA + 130 EF-Tu.GTP.ala2-tRNA + 200 EF-Tu.GTP.arg1-tRNA + 10 EF-Tu.GTP.argX-tRNA + 150 EF-Tu.GTP.asn1-tRNA + 150 EF-Tu.GTP.asp1-tRNA + 90 EF-Tu.GTP.cysT-tRNA + 140 EF-Tu.GTP.gln1-tRNA + 70 EF-Tu.GTP.gln2-tRNA + 260 EF-Tu.GTP.glu1-tRNA + 150 EF-Tu.GTP.gly1-tRNA + 30 EF-Tu.GTP.glyT-tRNA + 20 EF-Tu.GTP.glyU-tRNA + 10 EF-Tu.GTP.hisR-tRNA + 240 EF-Tu.GTP.ile1-tRNA + 240 EF-Tu.GTP.leu1-tRNA + 10 EF-Tu.GTP.leu2-tRNA + 50 EF-Tu.GTP.leuU-tRNA + 80 EF-Tu.GTP.leuZ-tRNA + 120 EF-Tu.GTP.lys1-tRNA + 30 EF-Tu.GTP.met1-tRNA + 90 EF-Tu.GTP.phe1-tRNA + 130 EF-Tu.GTP.pro1-tRNA + 50 EF-Tu.GTP.proL-tRNA + 20 EF-Tu.GTP.proM-tRNA + 20 EF-Tu.GTP.ser1-tRNA + 30 EF-Tu.GTP.ser2-tRNA + 40 EF-Tu.GTP.ser3-tRNA + 90 EF-Tu.GTP.serV-tRNA + 80 EF-Tu.GTP.thr1-tRNA + 30 EF-Tu.GTP.thr2-tRNA + 70 EF-Tu.GTP.thr3-tRNA + 20 EF-Tu.GTP.thrU-tRNA + 40 EF-Tu.GTP.trpT-tRNA + 140 EF-Tu.GTP.tyr1-tRNA + 130 EF-Tu.GTP.val1-tRNA + 90 EF-Tu.GTP.val2-tRNA + 60 EF-Tu.GTP.val3-tRNA + 17750 mg2 + rib_ini_b2021_10 -> rib_70_elo1_b2021_10_cplx. tl_elo_b2021_10_rib1, no gene assigned.
- 3540 H2O + rib_70_elo1_b2021_10_cplx -> 3540 EF-G.GDP + 3540 EF-Tu.GDP + 240 ala1_tRNA + 130 ala2_tRNA + 200 arg1_tRNA + 10 argX_tRNA + 150 asn1_tRNA + 150 asp1_tRNA + 90 cysT_tRNA + 10 fmet_tRNA + 140 gln1_tRNA + 70 gln2_tRNA + 260 glu1_tRNA + 150 gly1_tRNA + 30 glyT_tRNA + 20 glyU_tRNA + 7080 H+ + 10 hisR_tRNA + 240 ile1_tRNA + 240 leu1_tRNA + 10 leu2_tRNA + 50 leuU_tRNA + 80 leuZ_tRNA + 120 lys1_tRNA + 30 met1_tRNA + 17750 mg2 + 90 phe1_tRNA + 7080 Phosphate + 130 pro1_tRNA + 50 proL_tRNA + 20 proM_tRNA + rib_70_elo2_b2021_10_cplx + 20 ser1_tRNA + 30 ser2_tRNA + 40 ser3_tRNA + 90 serV_tRNA + 80 thr1_tRNA + 30 thr2_tRNA + 70 thr3_tRNA + 20 thrU_tRNA + 40 trpT_tRNA + 140 tyr1_tRNA + 130 val1_tRNA + 90 val2_tRNA + 50 val3_tRNA. tl_elo_b2021_10_rib2, no gene assigned.
- 355 EF-G.GTP + 24 EF-Tu.GTP.ala1-tRNA + 13 EF-Tu.GTP.ala2-tRNA + 20 EF-Tu.GTP.arg1-tRNA + EF-Tu.GTP.argX-tRNA + 15 EF-Tu.GTP.asn1-tRNA + 15 EF-Tu.GTP.asp1-tRNA + 9 EF-Tu.GTP.cysT-tRNA + 14 EF-Tu.GTP.gln1-tRNA + 7 EF-Tu.GTP.gln2-tRNA + 26 EF-Tu.GTP.glu1-tRNA + 15 EF-Tu.GTP.gly1-tRNA + 3 EF-Tu.GTP.glyT-tRNA + 2 EF-Tu.GTP.glyU-tRNA + EF-Tu.GTP.hisR-tRNA + 24 EF-Tu.GTP.ile1-tRNA + 24 EF-Tu.GTP.leu1-tRNA + EF-Tu.GTP.leu2-tRNA + 5 EF-Tu.GTP.leuU-tRNA + 8 EF-Tu.GTP.leuZ-tRNA + 12 EF-Tu.GTP.lys1-tRNA + 3 EF-Tu.GTP.met1-tRNA + 9 EF-Tu.GTP.phe1-tRNA + 13 EF-Tu.GTP.pro1-tRNA + 5 EF-Tu.GTP.proL-tRNA + 2 EF-Tu.GTP.proM-tRNA + 2 EF-Tu.GTP.ser1-tRNA + 3 EF-Tu.GTP.ser2-tRNA + 4 EF-Tu.GTP.ser3-tRNA + 9 EF-Tu.GTP.serV-tRNA + 8 EF-Tu.GTP.thr1-tRNA + 3 EF-Tu.GTP.thr2-tRNA + 7 EF-Tu.GTP.thr3-tRNA + 2 EF-Tu.GTP.thrU-tRNA + 4 EF-Tu.GTP.trpT-tRNA + 14 EF-Tu.GTP.tyr1-tRNA + 13 EF-Tu.GTP.val1-tRNA + 9 EF-Tu.GTP.val2-tRNA + 6 EF-Tu.GTP.val3-tRNA + 1775 mg2 + rib_ini_b2021_1 -> rib_70_elo1_b2021_1_cplx. tl_elo_b2021_1_rib1, no gene assigned.
- 354 H2O + rib_70_elo1_b2021_1_cplx -> 354 EF-G.GDP + 354 EF-Tu.GDP + 24 ala1_tRNA + 13 ala2_tRNA + 20 arg1_tRNA + argX_tRNA + 15 asn1_tRNA + 15 asp1_tRNA + 9 cysT_tRNA + fmet_tRNA + 14 gln1_tRNA + 7 gln2_tRNA + 26 glu1_tRNA + 15 gly1_tRNA + 3 glyT_tRNA + 2 glyU_tRNA + 708 H+ + hisR_tRNA + 24 ile1_tRNA + 24 leu1_tRNA + leu2_tRNA + 5 leuU_tRNA + 8 leuZ_tRNA + 12 lys1_tRNA + 3 met1_tRNA + 1775 mg2 + 9 phe1_tRNA + 708 Phosphate + 13 pro1_tRNA + 5 proL_tRNA + 2 proM_tRNA + rib_70_elo2_b2021_1_cplx + 2 ser1_tRNA + 3 ser2_tRNA + 4 ser3_tRNA + 9 serV_tRNA + 8 thr1_tRNA + 3 thr2_tRNA + 7 thr3_tRNA + 2 thrU_tRNA + 4 trpT_tRNA + 14 tyr1_tRNA + 13 val1_tRNA + 9 val2_tRNA + 5 val3_tRNA. tl_elo_b2021_1_rib2, no gene assigned.
- 7100 EF-G.GTP + 480 EF-Tu.GTP.ala1-tRNA + 260 EF-Tu.GTP.ala2-tRNA + 400 EF-Tu.GTP.arg1-tRNA + 20 EF-Tu.GTP.argX-tRNA + 300 EF-Tu.GTP.asn1-tRNA + 300 EF-Tu.GTP.asp1-tRNA + 180 EF-Tu.GTP.cysT-tRNA + 280 EF-Tu.GTP.gln1-tRNA + 140 EF-Tu.GTP.gln2-tRNA + 520 EF-Tu.GTP.glu1-tRNA + 300 EF-Tu.GTP.gly1-tRNA + 60 EF-Tu.GTP.glyT-tRNA + 40 EF-Tu.GTP.glyU-tRNA + 20 EF-Tu.GTP.hisR-tRNA + 480 EF-Tu.GTP.ile1-tRNA + 480 EF-Tu.GTP.leu1-tRNA + 20 EF-Tu.GTP.leu2-tRNA + 100 EF-Tu.GTP.leuU-tRNA + 160 EF-Tu.GTP.leuZ-tRNA + 240 EF-Tu.GTP.lys1-tRNA + 60 EF-Tu.GTP.met1-tRNA + 180 EF-Tu.GTP.phe1-tRNA + 260 EF-Tu.GTP.pro1-tRNA + 100 EF-Tu.GTP.proL-tRNA + 40 EF-Tu.GTP.proM-tRNA + 40 EF-Tu.GTP.ser1-tRNA + 60 EF-Tu.GTP.ser2-tRNA + 80 EF-Tu.GTP.ser3-tRNA + 180 EF-Tu.GTP.serV-tRNA + 160 EF-Tu.GTP.thr1-tRNA + 60 EF-Tu.GTP.thr2-tRNA + 140 EF-Tu.GTP.thr3-tRNA + 40 EF-Tu.GTP.thrU-tRNA + 80 EF-Tu.GTP.trpT-tRNA + 280 EF-Tu.GTP.tyr1-tRNA + 260 EF-Tu.GTP.val1-tRNA + 180 EF-Tu.GTP.val2-tRNA + 120 EF-Tu.GTP.val3-tRNA + 35500 mg2 + rib_ini_b2021_20 -> rib_70_elo1_b2021_20_cplx. tl_elo_b2021_20_rib1, no gene assigned.
- 7080 H2O + rib_70_elo1_b2021_20_cplx -> 7080 EF-G.GDP + 7080 EF-Tu.GDP + 480 ala1_tRNA + 260 ala2_tRNA + 400 arg1_tRNA + 20 argX_tRNA + 300 asn1_tRNA + 300 asp1_tRNA + 180 cysT_tRNA + 20 fmet_tRNA + 280 gln1_tRNA + 140 gln2_tRNA + 520 glu1_tRNA + 300 gly1_tRNA + 60 glyT_tRNA + 40 glyU_tRNA + 14160 H+ + 20 hisR_tRNA + 480 ile1_tRNA + 480 leu1_tRNA + 20 leu2_tRNA + 100 leuU_tRNA + 160 leuZ_tRNA + 240 lys1_tRNA + 60 met1_tRNA + 35500 mg2 + 180 phe1_tRNA + 14160 Phosphate + 260 pro1_tRNA + 100 proL_tRNA + 40 proM_tRNA + rib_70_elo2_b2021_20_cplx + 40 ser1_tRNA + 60 ser2_tRNA + 80 ser3_tRNA + 180 serV_tRNA + 160 thr1_tRNA + 60 thr2_tRNA + 140 thr3_tRNA + 40 thrU_tRNA + 80 trpT_tRNA + 280 tyr1_tRNA + 260 val1_tRNA + 180 val2_tRNA + 100 val3_tRNA. tl_elo_b2021_20_rib2, no gene assigned.
- 3540 EF-G.GTP + 120 EF-Tu.GTP.ala1-tRNA + 70 EF-Tu.GTP.ala2-tRNA + 230 EF-Tu.GTP.arg1-tRNA + 10 EF-Tu.GTP.argU-tRNA + 90 EF-Tu.GTP.asn1-tRNA + 300 EF-Tu.GTP.asp1-tRNA + 60 EF-Tu.GTP.cysT-tRNA + 110 EF-Tu.GTP.gln1-tRNA + 60 EF-Tu.GTP.gln2-tRNA + 220 EF-Tu.GTP.glu1-tRNA + 260 EF-Tu.GTP.gly1-tRNA + 40 EF-Tu.GTP.glyT-tRNA + 120 EF-Tu.GTP.hisR-tRNA + 200 EF-Tu.GTP.ile1-tRNA + 230 EF-Tu.GTP.leu1-tRNA + 90 EF-Tu.GTP.leuU-tRNA + 30 EF-Tu.GTP.leuW-tRNA + 10 EF-Tu.GTP.leuZ-tRNA + 190 EF-Tu.GTP.lys1-tRNA + 110 EF-Tu.GTP.met1-tRNA + 180 EF-Tu.GTP.phe1-tRNA + 90 EF-Tu.GTP.pro1-tRNA + 20 EF-Tu.GTP.proL-tRNA + 20 EF-Tu.GTP.proM-tRNA + 10 EF-Tu.GTP.ser2-tRNA + 40 EF-Tu.GTP.ser3-tRNA + 10 EF-Tu.GTP.serT-tRNA + 80 EF-Tu.GTP.serV-tRNA + 160 EF-Tu.GTP.thr1-tRNA + 20 EF-Tu.GTP.thr2-tRNA + 20 EF-Tu.GTP.thr3-tRNA + 10 EF-Tu.GTP.thrU-tRNA + 20 EF-Tu.GTP.trpT-tRNA + 100 EF-Tu.GTP.tyr1-tRNA + 170 EF-Tu.GTP.val1-tRNA + 20 EF-Tu.GTP.val2-tRNA + 20 EF-Tu.GTP.val3-tRNA + 17700 mg2 + rib_ini_b2022_10 -> rib_70_elo1_b2022_10_cplx. tl_elo_b2022_10_rib1, no gene assigned.
- 3530 H2O + rib_70_elo1_b2022_10_cplx -> 3530 EF-G.GDP + 3530 EF-Tu.GDP + 120 ala1_tRNA + 70 ala2_tRNA + 230 arg1_tRNA + 10 argU_tRNA + 90 asn1_tRNA + 300 asp1_tRNA + 60 cysT_tRNA + 10 fmet_tRNA + 110 gln1_tRNA + 60 gln2_tRNA + 220 glu1_tRNA + 260 gly1_tRNA + 40 glyT_tRNA + 7060 H+ + 120 hisR_tRNA + 200 ile1_tRNA + 220 leu1_tRNA + 90 leuU_tRNA + 30 leuW_tRNA + 10 leuZ_tRNA + 190 lys1_tRNA + 110 met1_tRNA + 17700 mg2 + 180 phe1_tRNA + 7060 Phosphate + 90 pro1_tRNA + 20 proL_tRNA + 20 proM_tRNA + rib_70_elo2_b2022_10_cplx + 10 ser2_tRNA + 40 ser3_tRNA + 10 serT_tRNA + 80 serV_tRNA + 160 thr1_tRNA + 20 thr2_tRNA + 20 thr3_tRNA + 10 thrU_tRNA + 20 trpT_tRNA + 100 tyr1_tRNA + 170 val1_tRNA + 20 val2_tRNA + 20 val3_tRNA. tl_elo_b2022_10_rib2, no gene assigned.
- 354 EF-G.GTP + 12 EF-Tu.GTP.ala1-tRNA + 7 EF-Tu.GTP.ala2-tRNA + 23 EF-Tu.GTP.arg1-tRNA + EF-Tu.GTP.argU-tRNA + 9 EF-Tu.GTP.asn1-tRNA + 30 EF-Tu.GTP.asp1-tRNA + 6 EF-Tu.GTP.cysT-tRNA + 11 EF-Tu.GTP.gln1-tRNA + 6 EF-Tu.GTP.gln2-tRNA + 22 EF-Tu.GTP.glu1-tRNA + 26 EF-Tu.GTP.gly1-tRNA + 4 EF-Tu.GTP.glyT-tRNA + 12 EF-Tu.GTP.hisR-tRNA + 20 EF-Tu.GTP.ile1-tRNA + 23 EF-Tu.GTP.leu1-tRNA + 9 EF-Tu.GTP.leuU-tRNA + 3 EF-Tu.GTP.leuW-tRNA + EF-Tu.GTP.leuZ-tRNA + 19 EF-Tu.GTP.lys1-tRNA + 11 EF-Tu.GTP.met1-tRNA + 18 EF-Tu.GTP.phe1-tRNA + 9 EF-Tu.GTP.pro1-tRNA + 2 EF-Tu.GTP.proL-tRNA + 2 EF-Tu.GTP.proM-tRNA + EF-Tu.GTP.ser2-tRNA + 4 EF-Tu.GTP.ser3-tRNA + EF-Tu.GTP.serT-tRNA + 8 EF-Tu.GTP.serV-tRNA + 16 EF-Tu.GTP.thr1-tRNA + 2 EF-Tu.GTP.thr2-tRNA + 2 EF-Tu.GTP.thr3-tRNA + EF-Tu.GTP.thrU-tRNA + 2 EF-Tu.GTP.trpT-tRNA + 10 EF-Tu.GTP.tyr1-tRNA + 17 EF-Tu.GTP.val1-tRNA + 2 EF-Tu.GTP.val2-tRNA + 2 EF-Tu.GTP.val3-tRNA + 1770 mg2 + rib_ini_b2022_1 -> rib_70_elo1_b2022_1_cplx. tl_elo_b2022_1_rib1, no gene assigned.
- 353 H2O + rib_70_elo1_b2022_1_cplx -> 353 EF-G.GDP + 353 EF-Tu.GDP + 12 ala1_tRNA + 7 ala2_tRNA + 23 arg1_tRNA + argU_tRNA + 9 asn1_tRNA + 30 asp1_tRNA + 6 cysT_tRNA + fmet_tRNA + 11 gln1_tRNA + 6 gln2_tRNA + 22 glu1_tRNA + 26 gly1_tRNA + 4 glyT_tRNA + 706 H+ + 12 hisR_tRNA + 20 ile1_tRNA + 22 leu1_tRNA + 9 leuU_tRNA + 3 leuW_tRNA + leuZ_tRNA + 19 lys1_tRNA + 11 met1_tRNA + 1770 mg2 + 18 phe1_tRNA + 706 Phosphate + 9 pro1_tRNA + 2 proL_tRNA + 2 proM_tRNA + rib_70_elo2_b2022_1_cplx + ser2_tRNA + 4 ser3_tRNA + serT_tRNA + 8 serV_tRNA + 16 thr1_tRNA + 2 thr2_tRNA + 2 thr3_tRNA + thrU_tRNA + 2 trpT_tRNA + 10 tyr1_tRNA + 17 val1_tRNA + 2 val2_tRNA + 2 val3_tRNA. tl_elo_b2022_1_rib2, no gene assigned.
- 7080 EF-G.GTP + 240 EF-Tu.GTP.ala1-tRNA + 140 EF-Tu.GTP.ala2-tRNA + 460 EF-Tu.GTP.arg1-tRNA + 20 EF-Tu.GTP.argU-tRNA + 180 EF-Tu.GTP.asn1-tRNA + 600 EF-Tu.GTP.asp1-tRNA + 120 EF-Tu.GTP.cysT-tRNA + 220 EF-Tu.GTP.gln1-tRNA + 120 EF-Tu.GTP.gln2-tRNA + 440 EF-Tu.GTP.glu1-tRNA + 520 EF-Tu.GTP.gly1-tRNA + 80 EF-Tu.GTP.glyT-tRNA + 240 EF-Tu.GTP.hisR-tRNA + 400 EF-Tu.GTP.ile1-tRNA + 460 EF-Tu.GTP.leu1-tRNA + 180 EF-Tu.GTP.leuU-tRNA + 60 EF-Tu.GTP.leuW-tRNA + 20 EF-Tu.GTP.leuZ-tRNA + 380 EF-Tu.GTP.lys1-tRNA + 220 EF-Tu.GTP.met1-tRNA + 360 EF-Tu.GTP.phe1-tRNA + 180 EF-Tu.GTP.pro1-tRNA + 40 EF-Tu.GTP.proL-tRNA + 40 EF-Tu.GTP.proM-tRNA + 20 EF-Tu.GTP.ser2-tRNA + 80 EF-Tu.GTP.ser3-tRNA + 20 EF-Tu.GTP.serT-tRNA + 160 EF-Tu.GTP.serV-tRNA + 320 EF-Tu.GTP.thr1-tRNA + 40 EF-Tu.GTP.thr2-tRNA + 40 EF-Tu.GTP.thr3-tRNA + 20 EF-Tu.GTP.thrU-tRNA + 40 EF-Tu.GTP.trpT-tRNA + 200 EF-Tu.GTP.tyr1-tRNA + 340 EF-Tu.GTP.val1-tRNA + 40 EF-Tu.GTP.val2-tRNA + 40 EF-Tu.GTP.val3-tRNA + 35400 mg2 + rib_ini_b2022_20 -> rib_70_elo1_b2022_20_cplx. tl_elo_b2022_20_rib1, no gene assigned.
- 7060 H2O + rib_70_elo1_b2022_20_cplx -> 7060 EF-G.GDP + 7060 EF-Tu.GDP + 240 ala1_tRNA + 140 ala2_tRNA + 460 arg1_tRNA + 20 argU_tRNA + 180 asn1_tRNA + 600 asp1_tRNA + 120 cysT_tRNA + 20 fmet_tRNA + 220 gln1_tRNA + 120 gln2_tRNA + 440 glu1_tRNA + 520 gly1_tRNA + 80 glyT_tRNA + 14120 H+ + 240 hisR_tRNA + 400 ile1_tRNA + 440 leu1_tRNA + 180 leuU_tRNA + 60 leuW_tRNA + 20 leuZ_tRNA + 380 lys1_tRNA + 220 met1_tRNA + 35400 mg2 + 360 phe1_tRNA + 14120 Phosphate + 180 pro1_tRNA + 40 proL_tRNA + 40 proM_tRNA + rib_70_elo2_b2022_20_cplx + 20 ser2_tRNA + 80 ser3_tRNA + 20 serT_tRNA + 160 serV_tRNA + 320 thr1_tRNA + 40 thr2_tRNA + 40 thr3_tRNA + 20 thrU_tRNA + 40 trpT_tRNA + 200 tyr1_tRNA + 340 val1_tRNA + 40 val2_tRNA + 40 val3_tRNA. tl_elo_b2022_20_rib2, no gene assigned.
- 2145 EF-G.GTP + 121 EF-Tu.GTP.ala1-tRNA + 66 EF-Tu.GTP.ala2-tRNA + 88 EF-Tu.GTP.arg1-tRNA + 11 EF-Tu.GTP.argX-tRNA + 110 EF-Tu.GTP.asn1-tRNA + 132 EF-Tu.GTP.asp1-tRNA + 44 EF-Tu.GTP.cysT-tRNA + 55 EF-Tu.GTP.gln1-tRNA + 44 EF-Tu.GTP.gln2-tRNA + 110 EF-Tu.GTP.glu1-tRNA + 165 EF-Tu.GTP.gly1-tRNA + 33 EF-Tu.GTP.glyU-tRNA + 44 EF-Tu.GTP.hisR-tRNA + 88 EF-Tu.GTP.ile1-tRNA + 143 EF-Tu.GTP.leu1-tRNA + 33 EF-Tu.GTP.leu2-tRNA + 22 EF-Tu.GTP.leuU-tRNA + 22 EF-Tu.GTP.leuZ-tRNA + 88 EF-Tu.GTP.lys1-tRNA + 66 EF-Tu.GTP.met1-tRNA + 110 EF-Tu.GTP.phe1-tRNA + 88 EF-Tu.GTP.pro1-tRNA + 22 EF-Tu.GTP.proL-tRNA + 22 EF-Tu.GTP.proM-tRNA + 22 EF-Tu.GTP.ser2-tRNA + 11 EF-Tu.GTP.ser3-tRNA + 44 EF-Tu.GTP.serV-tRNA + 55 EF-Tu.GTP.thr1-tRNA + 11 EF-Tu.GTP.thr2-tRNA + 22 EF-Tu.GTP.trpT-tRNA + 77 EF-Tu.GTP.tyr1-tRNA + 99 EF-Tu.GTP.val1-tRNA + 44 EF-Tu.GTP.val2-tRNA + 33 EF-Tu.GTP.val3-tRNA + 10725 mg2 + rib_ini_b2023_11 -> rib_70_elo1_b2023_11_cplx. tl_elo_b2023_11_rib1, no gene assigned.
- 2134 H2O + rib_70_elo1_b2023_11_cplx -> 2134 EF-G.GDP + 2134 EF-Tu.GDP + 121 ala1_tRNA + 66 ala2_tRNA + 88 arg1_tRNA + 11 argX_tRNA + 110 asn1_tRNA + 132 asp1_tRNA + 44 cysT_tRNA + 11 fmet_tRNA + 55 gln1_tRNA + 44 gln2_tRNA + 110 glu1_tRNA + 165 gly1_tRNA + 33 glyU_tRNA + 4268 H+ + 44 hisR_tRNA + 88 ile1_tRNA + 143 leu1_tRNA + 33 leu2_tRNA + 22 leuU_tRNA + 22 leuZ_tRNA + 88 lys1_tRNA + 55 met1_tRNA + 10725 mg2 + 110 phe1_tRNA + 4268 Phosphate + 88 pro1_tRNA + 22 proL_tRNA + 22 proM_tRNA + rib_70_elo2_b2023_11_cplx + 22 ser2_tRNA + 11 ser3_tRNA + 44 serV_tRNA + 55 thr1_tRNA + 11 thr2_tRNA + 22 trpT_tRNA + 77 tyr1_tRNA + 99 val1_tRNA + 44 val2_tRNA + 33 val3_tRNA. tl_elo_b2023_11_rib2, no gene assigned.
- 195 EF-G.GTP + 11 EF-Tu.GTP.ala1-tRNA + 6 EF-Tu.GTP.ala2-tRNA + 8 EF-Tu.GTP.arg1-tRNA + EF-Tu.GTP.argX-tRNA + 10 EF-Tu.GTP.asn1-tRNA + 12 EF-Tu.GTP.asp1-tRNA + 4 EF-Tu.GTP.cysT-tRNA + 5 EF-Tu.GTP.gln1-tRNA + 4 EF-Tu.GTP.gln2-tRNA + 10 EF-Tu.GTP.glu1-tRNA + 15 EF-Tu.GTP.gly1-tRNA + 3 EF-Tu.GTP.glyU-tRNA + 4 EF-Tu.GTP.hisR-tRNA + 8 EF-Tu.GTP.ile1-tRNA + 13 EF-Tu.GTP.leu1-tRNA + 3 EF-Tu.GTP.leu2-tRNA + 2 EF-Tu.GTP.leuU-tRNA + 2 EF-Tu.GTP.leuZ-tRNA + 8 EF-Tu.GTP.lys1-tRNA + 6 EF-Tu.GTP.met1-tRNA + 10 EF-Tu.GTP.phe1-tRNA + 8 EF-Tu.GTP.pro1-tRNA + 2 EF-Tu.GTP.proL-tRNA + 2 EF-Tu.GTP.proM-tRNA + 2 EF-Tu.GTP.ser2-tRNA + EF-Tu.GTP.ser3-tRNA + 4 EF-Tu.GTP.serV-tRNA + 5 EF-Tu.GTP.thr1-tRNA + EF-Tu.GTP.thr2-tRNA + 2 EF-Tu.GTP.trpT-tRNA + 7 EF-Tu.GTP.tyr1-tRNA + 9 EF-Tu.GTP.val1-tRNA + 4 EF-Tu.GTP.val2-tRNA + 3 EF-Tu.GTP.val3-tRNA + 975 mg2 + rib_ini_b2023_1 -> rib_70_elo1_b2023_1_cplx. tl_elo_b2023_1_rib1, no gene assigned.
- 194 H2O + rib_70_elo1_b2023_1_cplx -> 194 EF-G.GDP + 194 EF-Tu.GDP + 11 ala1_tRNA + 6 ala2_tRNA + 8 arg1_tRNA + argX_tRNA + 10 asn1_tRNA + 12 asp1_tRNA + 4 cysT_tRNA + fmet_tRNA + 5 gln1_tRNA + 4 gln2_tRNA + 10 glu1_tRNA + 15 gly1_tRNA + 3 glyU_tRNA + 388 H+ + 4 hisR_tRNA + 8 ile1_tRNA + 13 leu1_tRNA + 3 leu2_tRNA + 2 leuU_tRNA + 2 leuZ_tRNA + 8 lys1_tRNA + 5 met1_tRNA + 975 mg2 + 10 phe1_tRNA + 388 Phosphate + 8 pro1_tRNA + 2 proL_tRNA + 2 proM_tRNA + rib_70_elo2_b2023_1_cplx + 2 ser2_tRNA + ser3_tRNA + 4 serV_tRNA + 5 thr1_tRNA + thr2_tRNA + 2 trpT_tRNA + 7 tyr1_tRNA + 9 val1_tRNA + 4 val2_tRNA + 3 val3_tRNA. tl_elo_b2023_1_rib2, no gene assigned.
- 975 EF-G.GTP + 55 EF-Tu.GTP.ala1-tRNA + 30 EF-Tu.GTP.ala2-tRNA + 40 EF-Tu.GTP.arg1-tRNA + 5 EF-Tu.GTP.argX-tRNA + 50 EF-Tu.GTP.asn1-tRNA + 60 EF-Tu.GTP.asp1-tRNA + 20 EF-Tu.GTP.cysT-tRNA + 25 EF-Tu.GTP.gln1-tRNA + 20 EF-Tu.GTP.gln2-tRNA + 50 EF-Tu.GTP.glu1-tRNA + 75 EF-Tu.GTP.gly1-tRNA + 15 EF-Tu.GTP.glyU-tRNA + 20 EF-Tu.GTP.hisR-tRNA + 40 EF-Tu.GTP.ile1-tRNA + 65 EF-Tu.GTP.leu1-tRNA + 15 EF-Tu.GTP.leu2-tRNA + 10 EF-Tu.GTP.leuU-tRNA + 10 EF-Tu.GTP.leuZ-tRNA + 40 EF-Tu.GTP.lys1-tRNA + 30 EF-Tu.GTP.met1-tRNA + 50 EF-Tu.GTP.phe1-tRNA + 40 EF-Tu.GTP.pro1-tRNA + 10 EF-Tu.GTP.proL-tRNA + 10 EF-Tu.GTP.proM-tRNA + 10 EF-Tu.GTP.ser2-tRNA + 5 EF-Tu.GTP.ser3-tRNA + 20 EF-Tu.GTP.serV-tRNA + 25 EF-Tu.GTP.thr1-tRNA + 5 EF-Tu.GTP.thr2-tRNA + 10 EF-Tu.GTP.trpT-tRNA + 35 EF-Tu.GTP.tyr1-tRNA + 45 EF-Tu.GTP.val1-tRNA + 20 EF-Tu.GTP.val2-tRNA + 15 EF-Tu.GTP.val3-tRNA + 4875 mg2 + rib_ini_b2023_5 -> rib_70_elo1_b2023_5_cplx. tl_elo_b2023_5_rib1, no gene assigned.
- 970 H2O + rib_70_elo1_b2023_5_cplx -> 970 EF-G.GDP + 970 EF-Tu.GDP + 55 ala1_tRNA + 30 ala2_tRNA + 40 arg1_tRNA + 5 argX_tRNA + 50 asn1_tRNA + 60 asp1_tRNA + 20 cysT_tRNA + 5 fmet_tRNA + 25 gln1_tRNA + 20 gln2_tRNA + 50 glu1_tRNA + 75 gly1_tRNA + 15 glyU_tRNA + 1940 H+ + 20 hisR_tRNA + 40 ile1_tRNA + 65 leu1_tRNA + 15 leu2_tRNA + 10 leuU_tRNA + 10 leuZ_tRNA + 40 lys1_tRNA + 25 met1_tRNA + 4875 mg2 + 50 phe1_tRNA + 1940 Phosphate + 40 pro1_tRNA + 10 proL_tRNA + 10 proM_tRNA + rib_70_elo2_b2023_5_cplx + 10 ser2_tRNA + 5 ser3_tRNA + 20 serV_tRNA + 25 thr1_tRNA + 5 thr2_tRNA + 10 trpT_tRNA + 35 tyr1_tRNA + 45 val1_tRNA + 20 val2_tRNA + 15 val3_tRNA. tl_elo_b2023_5_rib2, no gene assigned.
- 3416 EF-G.GTP + 252 EF-Tu.GTP.ala1-tRNA + 98 EF-Tu.GTP.ala2-tRNA + 154 EF-Tu.GTP.arg1-tRNA + 14 EF-Tu.GTP.argU-tRNA + 14 EF-Tu.GTP.argX-tRNA + 84 EF-Tu.GTP.asn1-tRNA + 252 EF-Tu.GTP.asp1-tRNA + 42 EF-Tu.GTP.cysT-tRNA + 112 EF-Tu.GTP.gln1-tRNA + 84 EF-Tu.GTP.gln2-tRNA + 182 EF-Tu.GTP.glu1-tRNA + 378 EF-Tu.GTP.gly1-tRNA + 14 EF-Tu.GTP.glyU-tRNA + 42 EF-Tu.GTP.hisR-tRNA + 140 EF-Tu.GTP.ile1-tRNA + 14 EF-Tu.GTP.ile2-tRNA + 238 EF-Tu.GTP.leu1-tRNA + 14 EF-Tu.GTP.leu2-tRNA + 14 EF-Tu.GTP.leuU-tRNA + 84 EF-Tu.GTP.leuZ-tRNA + 140 EF-Tu.GTP.lys1-tRNA + 14 EF-Tu.GTP.met1-tRNA + 56 EF-Tu.GTP.phe1-tRNA + 98 EF-Tu.GTP.pro1-tRNA + 14 EF-Tu.GTP.proL-tRNA + 42 EF-Tu.GTP.ser1-tRNA + 28 EF-Tu.GTP.ser2-tRNA + 28 EF-Tu.GTP.ser3-tRNA + 28 EF-Tu.GTP.serT-tRNA + 28 EF-Tu.GTP.serV-tRNA + 84 EF-Tu.GTP.thr1-tRNA + 28 EF-Tu.GTP.thr2-tRNA + 14 EF-Tu.GTP.thr3-tRNA + 42 EF-Tu.GTP.trpT-tRNA + 84 EF-Tu.GTP.tyr1-tRNA + 294 EF-Tu.GTP.val1-tRNA + 84 EF-Tu.GTP.val2-tRNA + 84 EF-Tu.GTP.val3-tRNA + 17080 mg2 + rib_ini_b2024_14 -> rib_70_elo1_b2024_14_cplx. tl_elo_b2024_14_rib1, no gene assigned.
- 3402 H2O + rib_70_elo1_b2024_14_cplx -> 3402 EF-G.GDP + 3402 EF-Tu.GDP + 238 ala1_tRNA + 98 ala2_tRNA + 154 arg1_tRNA + 14 argU_tRNA + 14 argX_tRNA + 84 asn1_tRNA + 252 asp1_tRNA + 42 cysT_tRNA + 14 fmet_tRNA + 112 gln1_tRNA + 84 gln2_tRNA + 182 glu1_tRNA + 378 gly1_tRNA + 14 glyU_tRNA + 6804 H+ + 42 hisR_tRNA + 140 ile1_tRNA + 14 ile2_tRNA + 238 leu1_tRNA + 14 leu2_tRNA + 14 leuU_tRNA + 84 leuZ_tRNA + 140 lys1_tRNA + 14 met1_tRNA + 17080 mg2 + 56 phe1_tRNA + 6804 Phosphate + 98 pro1_tRNA + 14 proL_tRNA + rib_70_elo2_b2024_14_cplx + 42 ser1_tRNA + 28 ser2_tRNA + 28 ser3_tRNA + 28 serT_tRNA + 28 serV_tRNA + 84 thr1_tRNA + 28 thr2_tRNA + 14 thr3_tRNA + 42 trpT_tRNA + 84 tyr1_tRNA + 294 val1_tRNA + 84 val2_tRNA + 84 val3_tRNA. tl_elo_b2024_14_rib2, no gene assigned.
- 244 EF-G.GTP + 18 EF-Tu.GTP.ala1-tRNA + 7 EF-Tu.GTP.ala2-tRNA + 11 EF-Tu.GTP.arg1-tRNA + EF-Tu.GTP.argU-tRNA + EF-Tu.GTP.argX-tRNA + 6 EF-Tu.GTP.asn1-tRNA + 18 EF-Tu.GTP.asp1-tRNA + 3 EF-Tu.GTP.cysT-tRNA + 8 EF-Tu.GTP.gln1-tRNA + 6 EF-Tu.GTP.gln2-tRNA + 13 EF-Tu.GTP.glu1-tRNA + 27 EF-Tu.GTP.gly1-tRNA + EF-Tu.GTP.glyU-tRNA + 3 EF-Tu.GTP.hisR-tRNA + 10 EF-Tu.GTP.ile1-tRNA + EF-Tu.GTP.ile2-tRNA + 17 EF-Tu.GTP.leu1-tRNA + EF-Tu.GTP.leu2-tRNA + EF-Tu.GTP.leuU-tRNA + 6 EF-Tu.GTP.leuZ-tRNA + 10 EF-Tu.GTP.lys1-tRNA + EF-Tu.GTP.met1-tRNA + 4 EF-Tu.GTP.phe1-tRNA + 7 EF-Tu.GTP.pro1-tRNA + EF-Tu.GTP.proL-tRNA + 3 EF-Tu.GTP.ser1-tRNA + 2 EF-Tu.GTP.ser2-tRNA + 2 EF-Tu.GTP.ser3-tRNA + 2 EF-Tu.GTP.serT-tRNA + 2 EF-Tu.GTP.serV-tRNA + 6 EF-Tu.GTP.thr1-tRNA + 2 EF-Tu.GTP.thr2-tRNA + EF-Tu.GTP.thr3-tRNA + 3 EF-Tu.GTP.trpT-tRNA + 6 EF-Tu.GTP.tyr1-tRNA + 21 EF-Tu.GTP.val1-tRNA + 6 EF-Tu.GTP.val2-tRNA + 6 EF-Tu.GTP.val3-tRNA + 1220 mg2 + rib_ini_b2024_1 -> rib_70_elo1_b2024_1_cplx. tl_elo_b2024_1_rib1, no gene assigned.
- 243 H2O + rib_70_elo1_b2024_1_cplx -> 243 EF-G.GDP + 243 EF-Tu.GDP + 17 ala1_tRNA + 7 ala2_tRNA + 11 arg1_tRNA + argU_tRNA + argX_tRNA + 6 asn1_tRNA + 18 asp1_tRNA + 3 cysT_tRNA + fmet_tRNA + 8 gln1_tRNA + 6 gln2_tRNA + 13 glu1_tRNA + 27 gly1_tRNA + glyU_tRNA + 486 H+ + 3 hisR_tRNA + 10 ile1_tRNA + ile2_tRNA + 17 leu1_tRNA + leu2_tRNA + leuU_tRNA + 6 leuZ_tRNA + 10 lys1_tRNA + met1_tRNA + 1220 mg2 + 4 phe1_tRNA + 486 Phosphate + 7 pro1_tRNA + proL_tRNA + rib_70_elo2_b2024_1_cplx + 3 ser1_tRNA + 2 ser2_tRNA + 2 ser3_tRNA + 2 serT_tRNA + 2 serV_tRNA + 6 thr1_tRNA + 2 thr2_tRNA + thr3_tRNA + 3 trpT_tRNA + 6 tyr1_tRNA + 21 val1_tRNA + 6 val2_tRNA + 6 val3_tRNA. tl_elo_b2024_1_rib2, no gene assigned.
- 1708 EF-G.GTP + 126 EF-Tu.GTP.ala1-tRNA + 49 EF-Tu.GTP.ala2-tRNA + 77 EF-Tu.GTP.arg1-tRNA + 7 EF-Tu.GTP.argU-tRNA + 7 EF-Tu.GTP.argX-tRNA + 42 EF-Tu.GTP.asn1-tRNA + 126 EF-Tu.GTP.asp1-tRNA + 21 EF-Tu.GTP.cysT-tRNA + 56 EF-Tu.GTP.gln1-tRNA + 42 EF-Tu.GTP.gln2-tRNA + 91 EF-Tu.GTP.glu1-tRNA + 189 EF-Tu.GTP.gly1-tRNA + 7 EF-Tu.GTP.glyU-tRNA + 21 EF-Tu.GTP.hisR-tRNA + 70 EF-Tu.GTP.ile1-tRNA + 7 EF-Tu.GTP.ile2-tRNA + 119 EF-Tu.GTP.leu1-tRNA + 7 EF-Tu.GTP.leu2-tRNA + 7 EF-Tu.GTP.leuU-tRNA + 42 EF-Tu.GTP.leuZ-tRNA + 70 EF-Tu.GTP.lys1-tRNA + 7 EF-Tu.GTP.met1-tRNA + 28 EF-Tu.GTP.phe1-tRNA + 49 EF-Tu.GTP.pro1-tRNA + 7 EF-Tu.GTP.proL-tRNA + 21 EF-Tu.GTP.ser1-tRNA + 14 EF-Tu.GTP.ser2-tRNA + 14 EF-Tu.GTP.ser3-tRNA + 14 EF-Tu.GTP.serT-tRNA + 14 EF-Tu.GTP.serV-tRNA + 42 EF-Tu.GTP.thr1-tRNA + 14 EF-Tu.GTP.thr2-tRNA + 7 EF-Tu.GTP.thr3-tRNA + 21 EF-Tu.GTP.trpT-tRNA + 42 EF-Tu.GTP.tyr1-tRNA + 147 EF-Tu.GTP.val1-tRNA + 42 EF-Tu.GTP.val2-tRNA + 42 EF-Tu.GTP.val3-tRNA + 8540 mg2 + rib_ini_b2024_7 -> rib_70_elo1_b2024_7_cplx. tl_elo_b2024_7_rib1, no gene assigned.
- 1701 H2O + rib_70_elo1_b2024_7_cplx -> 1701 EF-G.GDP + 1701 EF-Tu.GDP + 119 ala1_tRNA + 49 ala2_tRNA + 77 arg1_tRNA + 7 argU_tRNA + 7 argX_tRNA + 42 asn1_tRNA + 126 asp1_tRNA + 21 cysT_tRNA + 7 fmet_tRNA + 56 gln1_tRNA + 42 gln2_tRNA + 91 glu1_tRNA + 189 gly1_tRNA + 7 glyU_tRNA + 3402 H+ + 21 hisR_tRNA + 70 ile1_tRNA + 7 ile2_tRNA + 119 leu1_tRNA + 7 leu2_tRNA + 7 leuU_tRNA + 42 leuZ_tRNA + 70 lys1_tRNA + 7 met1_tRNA + 8540 mg2 + 28 phe1_tRNA + 3402 Phosphate + 49 pro1_tRNA + 7 proL_tRNA + rib_70_elo2_b2024_7_cplx + 21 ser1_tRNA + 14 ser2_tRNA + 14 ser3_tRNA + 14 serT_tRNA + 14 serV_tRNA + 42 thr1_tRNA + 14 thr2_tRNA + 7 thr3_tRNA + 21 trpT_tRNA + 42 tyr1_tRNA + 147 val1_tRNA + 42 val2_tRNA + 42 val3_tRNA. tl_elo_b2024_7_rib2, no gene assigned.
- 3855 EF-G.GTP + 255 EF-Tu.GTP.ala1-tRNA + 105 EF-Tu.GTP.ala2-tRNA + 210 EF-Tu.GTP.arg1-tRNA + 15 EF-Tu.GTP.argW-tRNA + 105 EF-Tu.GTP.asn1-tRNA + 315 EF-Tu.GTP.asp1-tRNA + 75 EF-Tu.GTP.cysT-tRNA + 90 EF-Tu.GTP.gln1-tRNA + 75 EF-Tu.GTP.gln2-tRNA + 255 EF-Tu.GTP.glu1-tRNA + 300 EF-Tu.GTP.gly1-tRNA + 15 EF-Tu.GTP.glyT-tRNA + 15 EF-Tu.GTP.glyU-tRNA + 75 EF-Tu.GTP.hisR-tRNA + 285 EF-Tu.GTP.ile1-tRNA + 45 EF-Tu.GTP.ile2-tRNA + 150 EF-Tu.GTP.leu1-tRNA + 90 EF-Tu.GTP.leuU-tRNA + 30 EF-Tu.GTP.leuZ-tRNA + 195 EF-Tu.GTP.lys1-tRNA + 45 EF-Tu.GTP.met1-tRNA + 120 EF-Tu.GTP.phe1-tRNA + 45 EF-Tu.GTP.pro1-tRNA + 15 EF-Tu.GTP.pro2-tRNA + 30 EF-Tu.GTP.proM-tRNA + 75 EF-Tu.GTP.ser1-tRNA + 45 EF-Tu.GTP.ser2-tRNA + 45 EF-Tu.GTP.serV-tRNA + 90 EF-Tu.GTP.thr1-tRNA + 30 EF-Tu.GTP.thr2-tRNA + 15 EF-Tu.GTP.thr3-tRNA + 30 EF-Tu.GTP.thrU-tRNA + 60 EF-Tu.GTP.trpT-tRNA + 105 EF-Tu.GTP.tyr1-tRNA + 300 EF-Tu.GTP.val1-tRNA + 60 EF-Tu.GTP.val2-tRNA + 45 EF-Tu.GTP.val3-tRNA + 19275 mg2 + rib_ini_b2025_15 -> rib_70_elo1_b2025_15_cplx. tl_elo_b2025_15_rib1, no gene assigned.
- 3840 H2O + rib_70_elo1_b2025_15_cplx -> 3840 EF-G.GDP + 3840 EF-Tu.GDP + 255 ala1_tRNA + 105 ala2_tRNA + 210 arg1_tRNA + 15 argW_tRNA + 105 asn1_tRNA + 315 asp1_tRNA + 60 cysT_tRNA + 15 fmet_tRNA + 90 gln1_tRNA + 75 gln2_tRNA + 255 glu1_tRNA + 300 gly1_tRNA + 15 glyT_tRNA + 15 glyU_tRNA + 7680 H+ + 75 hisR_tRNA + 285 ile1_tRNA + 45 ile2_tRNA + 150 leu1_tRNA + 90 leuU_tRNA + 30 leuZ_tRNA + 195 lys1_tRNA + 45 met1_tRNA + 19275 mg2 + 120 phe1_tRNA + 7680 Phosphate + 45 pro1_tRNA + 15 pro2_tRNA + 30 proM_tRNA + rib_70_elo2_b2025_15_cplx + 75 ser1_tRNA + 45 ser2_tRNA + 45 serV_tRNA + 90 thr1_tRNA + 30 thr2_tRNA + 15 thr3_tRNA + 30 thrU_tRNA + 60 trpT_tRNA + 105 tyr1_tRNA + 300 val1_tRNA + 60 val2_tRNA + 45 val3_tRNA. tl_elo_b2025_15_rib2, no gene assigned.
- 257 EF-G.GTP + 17 EF-Tu.GTP.ala1-tRNA + 7 EF-Tu.GTP.ala2-tRNA + 14 EF-Tu.GTP.arg1-tRNA + EF-Tu.GTP.argW-tRNA + 7 EF-Tu.GTP.asn1-tRNA + 21 EF-Tu.GTP.asp1-tRNA + 5 EF-Tu.GTP.cysT-tRNA + 6 EF-Tu.GTP.gln1-tRNA + 5 EF-Tu.GTP.gln2-tRNA + 17 EF-Tu.GTP.glu1-tRNA + 20 EF-Tu.GTP.gly1-tRNA + EF-Tu.GTP.glyT-tRNA + EF-Tu.GTP.glyU-tRNA + 5 EF-Tu.GTP.hisR-tRNA + 19 EF-Tu.GTP.ile1-tRNA + 3 EF-Tu.GTP.ile2-tRNA + 10 EF-Tu.GTP.leu1-tRNA + 6 EF-Tu.GTP.leuU-tRNA + 2 EF-Tu.GTP.leuZ-tRNA + 13 EF-Tu.GTP.lys1-tRNA + 3 EF-Tu.GTP.met1-tRNA + 8 EF-Tu.GTP.phe1-tRNA + 3 EF-Tu.GTP.pro1-tRNA + EF-Tu.GTP.pro2-tRNA + 2 EF-Tu.GTP.proM-tRNA + 5 EF-Tu.GTP.ser1-tRNA + 3 EF-Tu.GTP.ser2-tRNA + 3 EF-Tu.GTP.serV-tRNA + 6 EF-Tu.GTP.thr1-tRNA + 2 EF-Tu.GTP.thr2-tRNA + EF-Tu.GTP.thr3-tRNA + 2 EF-Tu.GTP.thrU-tRNA + 4 EF-Tu.GTP.trpT-tRNA + 7 EF-Tu.GTP.tyr1-tRNA + 20 EF-Tu.GTP.val1-tRNA + 4 EF-Tu.GTP.val2-tRNA + 3 EF-Tu.GTP.val3-tRNA + 1285 mg2 + rib_ini_b2025_1 -> rib_70_elo1_b2025_1_cplx. tl_elo_b2025_1_rib1, no gene assigned.
- 256 H2O + rib_70_elo1_b2025_1_cplx -> 256 EF-G.GDP + 256 EF-Tu.GDP + 17 ala1_tRNA + 7 ala2_tRNA + 14 arg1_tRNA + argW_tRNA + 7 asn1_tRNA + 21 asp1_tRNA + 4 cysT_tRNA + fmet_tRNA + 6 gln1_tRNA + 5 gln2_tRNA + 17 glu1_tRNA + 20 gly1_tRNA + glyT_tRNA + glyU_tRNA + 512 H+ + 5 hisR_tRNA + 19 ile1_tRNA + 3 ile2_tRNA + 10 leu1_tRNA + 6 leuU_tRNA + 2 leuZ_tRNA + 13 lys1_tRNA + 3 met1_tRNA + 1285 mg2 + 8 phe1_tRNA + 512 Phosphate + 3 pro1_tRNA + pro2_tRNA + 2 proM_tRNA + rib_70_elo2_b2025_1_cplx + 5 ser1_tRNA + 3 ser2_tRNA + 3 serV_tRNA + 6 thr1_tRNA + 2 thr2_tRNA + thr3_tRNA + 2 thrU_tRNA + 4 trpT_tRNA + 7 tyr1_tRNA + 20 val1_tRNA + 4 val2_tRNA + 3 val3_tRNA. tl_elo_b2025_1_rib2, no gene assigned.
- 1799 EF-G.GTP + 119 EF-Tu.GTP.ala1-tRNA + 49 EF-Tu.GTP.ala2-tRNA + 98 EF-Tu.GTP.arg1-tRNA + 7 EF-Tu.GTP.argW-tRNA + 49 EF-Tu.GTP.asn1-tRNA + 147 EF-Tu.GTP.asp1-tRNA + 35 EF-Tu.GTP.cysT-tRNA + 42 EF-Tu.GTP.gln1-tRNA + 35 EF-Tu.GTP.gln2-tRNA + 119 EF-Tu.GTP.glu1-tRNA + 140 EF-Tu.GTP.gly1-tRNA + 7 EF-Tu.GTP.glyT-tRNA + 7 EF-Tu.GTP.glyU-tRNA + 35 EF-Tu.GTP.hisR-tRNA + 133 EF-Tu.GTP.ile1-tRNA + 21 EF-Tu.GTP.ile2-tRNA + 70 EF-Tu.GTP.leu1-tRNA + 42 EF-Tu.GTP.leuU-tRNA + 14 EF-Tu.GTP.leuZ-tRNA + 91 EF-Tu.GTP.lys1-tRNA + 21 EF-Tu.GTP.met1-tRNA + 56 EF-Tu.GTP.phe1-tRNA + 21 EF-Tu.GTP.pro1-tRNA + 7 EF-Tu.GTP.pro2-tRNA + 14 EF-Tu.GTP.proM-tRNA + 35 EF-Tu.GTP.ser1-tRNA + 21 EF-Tu.GTP.ser2-tRNA + 21 EF-Tu.GTP.serV-tRNA + 42 EF-Tu.GTP.thr1-tRNA + 14 EF-Tu.GTP.thr2-tRNA + 7 EF-Tu.GTP.thr3-tRNA + 14 EF-Tu.GTP.thrU-tRNA + 28 EF-Tu.GTP.trpT-tRNA + 49 EF-Tu.GTP.tyr1-tRNA + 140 EF-Tu.GTP.val1-tRNA + 28 EF-Tu.GTP.val2-tRNA + 21 EF-Tu.GTP.val3-tRNA + 8995 mg2 + rib_ini_b2025_7 -> rib_70_elo1_b2025_7_cplx. tl_elo_b2025_7_rib1, no gene assigned.